Ubiquinone Biosynthesis in Neisseria meningitidis MC58
Subsystem of Neisseria meningitidis MC58 SEED model (ModelSEED/ProjectNotebooks), a genome-scale metabolic model of Neisseria meningitidis MC58. It holds 7 reactions and 8 genes.

1. chorismate pyruvate-lyase (4-hydroxybenzoate-forming) (rxn00966), EC 4.1.3.40
   Chorismate → Pyruvate + 4-Hydroxybenzoate  (cytosol)
   Genes: peg.710

2. Hydroxybenzoate octaprenyltransferase (rxn03893), EC 2.5.1.-
   4-Hydroxybenzoate + Farnesylfarnesylgeraniol → PPi + 3-Octaprenyl-4-hydroxybenzoate  (cytosol)
   Genes: peg.711

3. Octaprenyl-hydroxybenzoate decarboxylase (rxn03393), EC 4.1.1.-
   H+ + 3-Octaprenyl-4-hydroxybenzoate → CO2 + 2-Octaprenylphenol  (cytosol)
   Genes: peg.1632 or peg.1873

4. rxn03394, EC 1.14.13.-
   NADPH + O2 + H+ + 2-Octaprenylphenol → H2O + NADP + 2-Octaprenyl-6-hydroxyphenol  (cytosol)
   Genes: peg.537

5. 2-octaprenyl-6-hydroxyphenol methylase (rxn03395), EC 2.1.1.64
   S-Adenosyl-L-methionine + 2-Octaprenyl-6-hydroxyphenol ⇌ S-Adenosyl-homocysteine + H+ + 2-Octaprenyl-6-methoxyphenol  (cytosol)
   Genes: peg.1956

6. rxn03397, EC 2.1.1.-
   S-Adenosyl-L-methionine + 2-Octaprenyl-6-methoxy-1,4-benzoquinone → S-Adenosyl-homocysteine + H+ + 2-Octaprenyl-3-methyl-6-methoxy-1,4-benzoquinone  (cytosol)
   Genes: peg.719

7. 2-Octaprenyl-3-methyl-6-methoxy-1,4-benzoquinone ,NADPH2:oxygen (rxn04139), EC 1.14.13.-
   NADPH + O2 + 2-Octaprenyl-3-methyl-6-methoxy-1,4-benzoquinone → H2O + NADP + 2-Octaprenyl-3-methyl-5-hydroxy-6-methoxy-1,4-benzoquinone  (cytosol)
   Genes: peg.306